One subsystem of 17453 (SBRG/Pseudomonas_putida_GEMs), a genome-scale metabolic model of an organism or community that the file does not name: 31 reactions and 11 genes.
The model file names no subsystems; reactions are grouped by the subsystem or pathway that their identifiers have in BiGG, VMH, KEGG or MetaCyc, so a group may be only a fragment of its pathway.

1. GDP mannose 6 dehydrogenase, EC 1.1.1.132
   GDP-D-mannose + H2O + 2 Nicotinamide adenine dinucleotide → GDP D mannuronate + 3 H+ + 2 Nicotinamide adenine dinucleotide - reduced  (cytosol)
   Genes: 12633_04575

2. Prealginate biosynthesis from KT2440
   5 GDP D mannuronate [cytosol] + H2O [cytosol] → 5 GDP [cytosol] + 5 H+ [compartment p] + Prealginate KT2440 beta 1 4 linked copolymers of beta D mannuronic acid 5 units [compartment p]
   Genes: PP_1286 and PP_1287 and PP_1285 and PP_1282

3. O Acetylation of Alginate 2 units acetyl coa dependent
   Acetyl-CoA [cytosol] + Prealginate KT2440 beta 1 4 linked copolymers of beta D mannuronic acid 5 units [compartment p] → Coenzyme A [cytosol] + Polymer 5 units of D mannuronate 1units acetylated [compartment p]
   Genes: PP_1278 and PP_1280 and PP_1279

4. Alginate C5 mannuronate epimerase
   Polymer 5 units of D mannuronate 1units acetylated ⇌ Alginate 1 units of acetylated D mannuronate and 4 units ofL guluronate  (compartment p)
   Genes: PP_1283

5. Alginate secretion AlgE dependent
   Alginate 1 units of acetylated D mannuronate and 4 units ofL guluronate [compartment p] → Alginate 1 units of acetylated D mannuronate and 4 units ofL guluronate [extracellular space]
   Genes: PP_1284

6. O Acetylation of Alginate 2 units acetyl coa dependent
   2 Acetyl-CoA [cytosol] + Prealginate KT2440 beta 1 4 linked copolymers of beta D mannuronic acid 5 units [compartment p] → 2 Coenzyme A [cytosol] + Polymer 5 units of D mannuronate 2 units acetylated [compartment p]
   Genes: PP_1280 and PP_1279

7. Alginate C5 mannuronate epimerase
   Polymer 5 units of D mannuronate 2 units acetylated ⇌ Alginate 2 units of acetylated D mannuronate and 3 units ofL guluronate  (compartment p)
   Genes: PP_1283

8. Alginate secretion AlgE dependent
   Alginate 2 units of acetylated D mannuronate and 3 units ofL guluronate [compartment p] → Alginate 2 units of acetylated D mannuronate and 3 units ofL guluronate [extracellular space]
   Genes: PP_1284

9. O Acetylation of Alginate 3 units acetyl coa dependent
   3 Acetyl-CoA [cytosol] + Prealginate KT2440 beta 1 4 linked copolymers of beta D mannuronic acid 5 units [compartment p] → 3 Coenzyme A [cytosol] + Polymer 5 units of D mannuronate 3 units acetylated [compartment p]
   Genes: PP_1278 and PP_1280 and PP_1279

10. Alginate C5 mannuronate epimerase
   Polymer 5 units of D mannuronate 3 units acetylated ⇌ Alginate 3 units of acetylated D mannuronate and 2 units ofL guluronate  (compartment p)
   Genes: PP_1283

11. Alginate secretion AlgE dependent
   Alginate 3 units of acetylated D mannuronate and 2 units ofL guluronate [compartment p] → Alginate 3 units of acetylated D mannuronate and 2 units ofL guluronate [extracellular space]
   Genes: PP_1284

12. O Acetylation of Alginate 4 units acetyl coa dependent
   4 Acetyl-CoA [cytosol] + Prealginate KT2440 beta 1 4 linked copolymers of beta D mannuronic acid 5 units [compartment p] → 4 Coenzyme A [cytosol] + Polymer 5 units of D mannuronate 4 units acetylated [compartment p]
   Genes: PP_1278 and PP_1280 and PP_1279

13. Alginate C5 mannuronate epimerase
   Polymer 5 units of D mannuronate 4 units acetylated ⇌ Alginate 4 units of acetylated D mannuronate and one unit ofL guluronate  (compartment p)
   Genes: PP_1283

14. Alginate secretion AlgE dependent
   Alginate 4 units of acetylated D mannuronate and one unit ofL guluronate [compartment p] → Alginate 4 units of acetylated D mannuronate and one unit ofL guluronate [extracellular space]
   Genes: PP_1284

15. O Acetylation of Alginate 5 units acetyl coa dependent
   5 Acetyl-CoA [cytosol] + Prealginate KT2440 beta 1 4 linked copolymers of beta D mannuronic acid 5 units [compartment p] → Alginate 5 units of D mannuronate completelly acetylated [compartment p] + 5 Coenzyme A [cytosol]
   Genes: PP_1278 and PP_1280 and PP_1279

16. Alginate secretion AlgE dependent
   Alginate 5 units of D mannuronate completelly acetylated [compartment p] → Alginate 5 units of D mannuronate completelly acetylated [extracellular space]
   Genes: PP_1284

17. Alginate C5 mannuronate epimerase
   Prealginate KT2440 beta 1 4 linked copolymers of beta D mannuronic acid 5 units ⇌ Beta 1 4 glycosidic 4 beta D mannuronic 1L guluronic acid  (compartment p)
   Genes: PP_1283

18. Alginate secretion AlgE dependent
   Beta 1 4 glycosidic 4 beta D mannuronic 1L guluronic acid [compartment p] → Beta 1 4 glycosidic 4 beta D mannuronic 1L guluronic acid [extracellular space]
   Genes: PP_1284

19. Alginate C5 mannuronate epimerase
   Prealginate KT2440 beta 1 4 linked copolymers of beta D mannuronic acid 5 units ⇌ Beta 1 4 glycosidic 3 beta D mannuronic 2L guluronic acid  (compartment p)
   Genes: PP_1283

20. Alginate secretion AlgE dependent
   Beta 1 4 glycosidic 3 beta D mannuronic 2L guluronic acid [compartment p] → Beta 1 4 glycosidic 3 beta D mannuronic 2L guluronic acid [extracellular space]
   Genes: PP_1284

21. Alginate C5 mannuronate epimerase
   Prealginate KT2440 beta 1 4 linked copolymers of beta D mannuronic acid 5 units ⇌ Beta 1 4 glycosidic 2 beta D mannuronic 3L guluronic acid  (compartment p)
   Genes: PP_1283

22. Alginate secretion AlgE dependent
   Beta 1 4 glycosidic 2 beta D mannuronic 3L guluronic acid [compartment p] → Beta 1 4 glycosidic 2 beta D mannuronic 3L guluronic acid [extracellular space]
   Genes: PP_1284

23. Alginate C5 mannuronate epimerase
   Prealginate KT2440 beta 1 4 linked copolymers of beta D mannuronic acid 5 units ⇌ Beta 1 4 glycosidic 1 beta D mannuronic 4L guluronic acid  (compartment p)
   Genes: PP_1283

24. Alginate secretion AlgE dependent
   Beta 1 4 glycosidic 1 beta D mannuronic 4L guluronic acid [compartment p] → Beta 1 4 glycosidic 1 beta D mannuronic 4L guluronic acid [extracellular space]
   Genes: PP_1284

25. Alginate C5 mannuronate epimerase
   Prealginate KT2440 beta 1 4 linked copolymers of beta D mannuronic acid 5 units ⇌ Prealginate KT2440 beta 1 4 linked copolymers of bL guluronic acid 5 units  (compartment p)
   Genes: PP_1283

26. Alginate secretion AlgE dependent
   Prealginate KT2440 beta 1 4 linked copolymers of bL guluronic acid 5 units [compartment p] → Prealginate KT2440 beta 1 4 linked copolymers of bL guluronic acid 5 units [extracellular space]
   Genes: PP_1284

27. alginate lyase, EC 4.2.2.3
   4 H2O + Prealginate KT2440 beta 1 4 linked copolymers of beta D mannuronic acid 5 units → 5 D Mannuronate  (compartment p)
   Genes: PP_1281
   MetaNetX MNXR95237

28. Alginate secretion AlgE dependent
   D Mannuronate [compartment p] → D Mannuronate [extracellular space]
   Genes: PP_1284

29. alginate lyase, EC 4.2.2.3
   H2O + Prealginate KT2440 beta 1 4 linked copolymers of beta D mannuronic acid 5 units → Dimmer of D mannuronate + Trimmer of D mannuronate  (compartment p)
   Genes: PP_1281

30. Alginate secretion AlgE dependent
   Dimmer of D mannuronate [compartment p] → Dimmer of D mannuronate [extracellular space]
   Genes: PP_1284

31. Alginate secretion AlgE dependent
   Trimmer of D mannuronate [compartment p] → Trimmer of D mannuronate [extracellular space]
   Genes: PP_1284

Genes: PP_1278, PP_1280, PP_1279, PP_1283, PP_1281, PP_1284, 12633_04575, PP_1286, PP_1287, PP_1285, PP_1282

Subsystem: Alginate biosynthesis